AGORA 1.03 Lactobacillus salivarius HO66, ATCC 11741: Glycolysis/gluconeogenesis
Organism: Lactobacillus salivarius HO66, ATCC 11741
31 reactions and 32 genes.

reaction | equation | compartment | EC | gene rule | PMID
6-phospho-beta-glucosidase | H2O + Salicin 6-phosphate → 2-(Hydroxymethyl)phenol + D-Glucose 6-phosphate | cytosol | 3.2.1.86 | 525364.3.peg.1233 or 525364.3.peg.286 | -
alpha-D-Glucose 6-phosphate ketol-isomerase | D-Glucose 6-phosphate ⇌ beta-D-glucose 6-phosphate | cytosol | 5.1.3.15, 5.3.1.9 | 525364.3.peg.507 | -
beta-D-Glucose 6-phosphate ketol-isomerase | beta-D-glucose 6-phosphate ⇌ D-Fructose 6-phosphate | cytosol | 5.3.1.9 | 525364.3.peg.507 | -
Phosphofructokinase | ATP + D-Fructose 6-phosphate → ADP + D-Fructose 1,6-bisphosphate + H+ | cytosol | 2.7.1.11 | 525364.3.peg.832 | -
Fructose-Bisphosphate Aldolase | D-Fructose 1,6-bisphosphate ⇌ Dihydroxyacetone phosphate + Glyceraldehyde 3-phosphate | cytosol | 4.1.2.13 | 525364.3.peg.1874 | -
Triose-Phosphate Isomerase | Dihydroxyacetone phosphate ⇌ Glyceraldehyde 3-phosphate | cytosol | 5.3.1.1 | 525364.3.peg.1117 | -
Glyceraldehyde-3-Phosphate Dehydrogenase | Glyceraldehyde 3-phosphate + NAD+ + phosphate ⇌ 3-Phospho-D-glyceroyl phosphate + H+ + NADH | cytosol | 1.2.1.12, 1.2.1.59 | 525364.3.peg.1119 | -
Acylphosphatase | 3-Phospho-D-glyceroyl phosphate + H2O → 3-Phospho-D-glycerate + H+ + phosphate | cytosol | 3.6.1.7 | 525364.3.peg.565 | -
Phosphoglycerate Kinase | 3-Phospho-D-glycerate + ATP ⇌ 3-Phospho-D-glyceroyl phosphate + ADP | cytosol | 2.7.2.3 | 525364.3.peg.1118 | -
Phosphoglycerate Mutase | D-Glycerate 2-phosphate ⇌ 3-Phospho-D-glycerate | cytosol | 5.4.2.1, 5.4.2.11, 5.4.2.12 | 525364.3.peg.1190 or 525364.3.peg.1355 or 525364.3.peg.1536 or 525364.3.peg.1549 | -
Fructose-Bisphosphatase | D-Fructose 1,6-bisphosphate + H2O → D-Fructose 6-phosphate + phosphate | cytosol | 3.1.3.11 | 525364.3.peg.333 | -
Glucose-6-Phosphate Isomerase | D-Glucose 6-phosphate ⇌ D-Fructose 6-phosphate | cytosol | 5.3.1.9 | 525364.3.peg.507 | -
phosphoglucomutase | beta D-Glucose 1-phosphate ⇌ beta-D-glucose 6-phosphate | cytosol | - | 525364.3.peg.1832 | -
Phosphoglucomutase | D-Glucose 1-phosphate ⇌ D-Glucose 6-phosphate | cytosol | 5.4.2.2, 5.4.2.5, 5.4.2.8 | - | -
Salicin 6 phosphate glucohydrolase | H2O + Salicin 6-phosphate → 2-(Hydroxymethyl)phenol + beta-D-glucose 6-phosphate | cytosol | - | 525364.3.peg.1233 or 525364.3.peg.286 | -
Arbutin 6-phosphate glucohydrolase | Arbutin 6-phosphate + H2O → D-Glucose 6-phosphate + Hydroquinone | cytosol | 3.2.1.86 | 525364.3.peg.1233 or 525364.3.peg.286 | -
Arbutin 6-phosphate glucohydrolase | Arbutin 6-phosphate + H2O → beta-D-glucose 6-phosphate + Hydroquinone | cytosol | - | 525364.3.peg.1233 or 525364.3.peg.286 | -
alcohol dehydrogenase (ethanol) | ethanol + NAD+ ⇌ acetaldehyde + H+ + NADH | cytosol | 1.1.1.1, 1.1.1.71 | 525364.3.peg.1333 or 525364.3.peg.259 or 525364.3.peg.64 | -
6-phospho-beta-glucosidase | 6-Phospho-beta-D-glucosyl-(1,4)-D-glucose + H2O → D-Glucose 6-phosphate + D-glucose | cytosol | - | 525364.3.peg.1233 or 525364.3.peg.286 | -
aldose 1-epimerase (glucose), reversible | beta D-glucose ⇌ D-glucose | cytosol | - | 525364.3.peg.1544 or 525364.3.peg.1830 | -
Hexokinase (D-Glucose:ATP) | ATP + D-glucose → ADP + D-Glucose 6-phosphate + H+ | cytosol | 2.7.1.1, 2.7.1.2 | 525364.3.peg.591 | -
Enolase | D-Glycerate 2-phosphate ⇌ H2O + Phosphoenolpyruvate | cytosol | 4.2.1.11 | 525364.3.peg.1116 | -
Pyruvate Kinase | ADP + H+ + Phosphoenolpyruvate → ATP + pyruvate | cytosol | 2.7.1.40 | 525364.3.peg.833 | -
L-Lactate Dehydrogenase | (S)-lactate + NAD+ ⇌ H+ + NADH + pyruvate | cytosol | 1.1.1.27 | 525364.3.peg.1440 or 525364.3.peg.1665 or 525364.3.peg.689 | -
pyruvate dehydrogenase (lipoamide) | H+ + lipoamide + pyruvate → S-Acetyldihydrolipoamide + CO2 | cytosol | 1.2.4.1 | - | -
pyruvate dehydrogenase (dihydrolipoamide) reversible | S-Acetyldihydrolipoamide + CoA ⇌ Acetyl-CoA + dihydrolipoamide | cytosol | 2.3.1.12, 2.3.1.168 | 525364.3.peg.1283 | -
pyruvate dehydrogenase (dihydrolipoamide dehydrogenase) | dihydrolipoamide + NAD+ → H+ + lipoamide + NADH | cytosol | - | 525364.3.peg.1284 or 525364.3.peg.1782 | -
fructose-1-phosphate kinase | ATP + D-Fructose 1-phosphate → ADP + D-Fructose 1,6-bisphosphate + H+ | cytosol | 2.7.1.56 | 525364.3.peg.1292 | -
glucose-1-phosphate adenylyltransferase | ATP + D-Glucose 1-phosphate + H+ → ADP alpha-D-glucoside(2-) + Diphosphate | cytosol | 2.7.7.27 | 525364.3.peg.1818 and 525364.3.peg.1819 | -
ATPD-glucose 6-phosphotransferase | ATP + beta D-glucose → ADP + beta-D-glucose 6-phosphate + H+ | cytosol | - | 525364.3.peg.591 | -
Phosphofructokinase | ATP + D-Tagatose 6-phosphate → ADP + H+ + D-Tagatose 1,6-biphosphate | cytosol | 2.7.1.11, 2.7.1.144, 2.7.1.56 | 525364.3.peg.1292 or 525364.3.peg.832 | -

Genes: 525364.3.peg.1233, 525364.3.peg.286, 525364.3.peg.565, 525364.3.peg.1333, 525364.3.peg.259, 525364.3.peg.64, 525364.3.peg.1116, 525364.3.peg.1874, 525364.3.peg.333, 525364.3.peg.1292, 525364.3.peg.507, 525364.3.peg.1544, 525364.3.peg.1830, 525364.3.peg.1119, 525364.3.peg.1818, 525364.3.peg.1819, 525364.3.peg.591, 525364.3.peg.1440, 525364.3.peg.1665, 525364.3.peg.689, 525364.3.peg.1283, 525364.3.peg.1284, 525364.3.peg.1782, 525364.3.peg.832, 525364.3.peg.1118, 525364.3.peg.1190, 525364.3.peg.1355, 525364.3.peg.1536, 525364.3.peg.1549, 525364.3.peg.1832, 525364.3.peg.833, 525364.3.peg.1117